sulfoquinovose degradation II in an organism or community that the file does not name
Subsystem of metaCycRxns (SysBioChalmers/RAVEN), a genome-scale metabolic model of an organism or community that the file does not name. It holds 5 reactions.

- 6-deoxy-6-sulfo-D-glucopyranose + NAD → 6-deoxy-6-sulfo-D-glucono-1,5-lactone + NADH + H+. RXN-17096 (EC 1.1.1.390), no gene assigned.
- 6-deoxy-6-sulfo-D-glucono-1,5-lactone + H2O → 6-deoxy-6-sulfo-D-gluconate + H+. RXN-17095 (EC 3.1.1.99), no gene assigned.
- 6-deoxy-6-sulfo-D-gluconate → 2-dehydro-3,6-dideoxy-6-sulfo-D-gluconate + H2O. RXN-17097 (EC 4.2.1.162), no gene assigned.
- 2-dehydro-3,6-dideoxy-6-sulfo-D-gluconate → (2S)-2-hydroxy-3-oxopropane 1-sulfonate + Pyruvate. RXN-17098 (EC 4.1.2.58), no gene assigned.
- (2S)-2-hydroxy-3-oxopropane 1-sulfonate + NAD(P)+ + H2O → (S)-3-Sulfolactate + NADH-P-OR-NOP + 2 H+. RXN-17101 (EC 1.2.1.97), no gene assigned.